One subsystem of AGORA2 Aeromonas veronii B565, a genome-scale metabolic model of Aeromonas veronii B565, version 2.01: 17 reactions and 17 genes.

1. Amylomaltase (maltotriose), EC 2.4.1.25
   Maltose + maltotriose → D-glucose + Maltotetraose  (cytosol)
   Genes: g.3886.peg.3555
   MetaNetX MNXR94163

2. beta-glucosidase (methyl-alpha-D-glucoside), EC 3.2.1.21
   H2O + alpha-Methyl-D-glucoside ⇌ D-glucose + methanol  (cytosol)
   Genes: g.3886.peg.300 or g.3886.peg.383 or g.3886.peg.2534
   MetaNetX MNXR94312

3. beta-glucosidase, EC 3.2.1.21
   H2O + beta-Methylglucoside ⇌ D-glucose + methanol  (cytosol)
   Genes: g.3886.peg.2534 or g.3886.peg.383 or g.3886.peg.300
   MetaNetX MNXR94313

4. Amylomaltase (maltotetraose), EC 2.4.1.25
   Maltose + Maltotetraose → D-glucose + maltopentaose  (cytosol)
   Genes: g.3886.peg.3555
   MetaNetX MNXR94164

5. Amylomaltase (maltopentaose), EC 2.4.1.25
   Maltose + maltopentaose → D-glucose + Maltohexaose  (cytosol)
   Genes: g.3886.peg.3555
   MetaNetX MNXR94165

6. Amylomaltase (maltohexaose), EC 2.4.1.25
   Maltose + Maltohexaose → D-glucose + maltoheptaose  (cytosol)
   Genes: g.3886.peg.3555
   MetaNetX MNXR94166

7. 1,4-beta-D-Glucan glucohydrolase, EC 3.2.1.21
   cellobiose + H2O → 2 D-glucose  (cytosol)
   Genes: g.3886.peg.383 or g.3886.peg.300 or g.3886.peg.2534
   MetaNetX MNXR6106

8. beta-glucoside kinase, cellobiose kinase
   ATP + cellobiose → 6-Phospho-beta-D-glucosyl-(1,4)-D-glucose + ADP + H+  (cytosol)
   Genes: g.3886.peg.351
   MetaNetX MNXR26477

9. beta-fructofuranosidase, EC 3.2.1.26
   H2O + Sucrose 6-phosphate → D-Fructose + D-Glucose 6-phosphate  (cytosol)
   Genes: g.3886.peg.1015
   MetaNetX MNXR82862

10. glycogen synthase (ADPGlc), EC 2.4.1.21
   ADP alpha-D-glucoside(2-) → ADP + Glycogen + H+  (cytosol)
   Genes: g.3886.peg.2550
   MetaNetX MNXR80378

11. glycogen phosphorylase
   Glycogen + phosphate → D-Glucose 1-phosphate  (cytosol)
   Genes: g.3886.peg.413
   MetaNetX MNXR93939

12. 3 phospho D glyceroyl phosphate alpha D glucose 1 phosphate 6 phosphotransferase
   3-Phospho-D-glyceroyl phosphate + D-Glucose 1-phosphate ⇌ 3-Phospho-D-glycerate + Alpha-D-Glucose 1,6-bisphosphate  (cytosol)
   Genes: g.3886.peg.636
   MetaNetX MNXR33785

13. Alpha-Glucosidase, EC 3.2.1.20
   H2O + Maltose → 2 D-glucose  (cytosol)
   Genes: g.3886.peg.920 or g.3886.peg.1679
   KEGG R00028; MetaNetX MNXR101350

14. maltose-6-phosphate hydrolase, EC 3.2.1.122
   H2O + Maltose 6-phosphate → D-Glucose 6-phosphate + D-glucose  (cytosol)
   Genes: g.3886.peg.3601
   MetaNetX MNXR93691

15. maltose O-acetyltransferase, EC 2.3.1.79
   Acetyl-CoA + Maltose ⇌ Acetyl-maltose + CoA  (cytosol)
   Genes: g.3886.peg.2828 or g.3886.peg.2486
   MetaNetX MNXR3392

16. trehalose-6-phosphate hydrolase, EC 3.2.1.93
   H2O + alpha,alpha-Trehalose 6-phosphate → D-Glucose 6-phosphate + D-glucose  (cytosol)
   Genes: g.3886.peg.928 or g.3886.peg.2066
   MetaNetX MNXR93690

17. UDPglucose Pyrophosphohydrolase, EC 3.6.1.45, 3.6.1.8, 3.6.1.9
   H2O + UDPglucose → D-Glucose 1-phosphate + 2 H+ + UMP  (cytosol)
   Genes: g.3886.peg.2410
   KEGG R00287; MetaNetX MNXR105070

Subsystem: Starch and sucrose metabolism